TBhypo3219 (celawson87/reverseEcology): Ubiquinone and other terpenoid-quinone biosynthesis
Organism: an organism or community that the file does not name
3 reactions and 3 genes.
The model file names no subsystems; reactions are grouped by the subsystem or pathway that their identifiers have in BiGG, VMH, KEGG or MetaCyc, so a group may be only a fragment of its pathway.

1. Chorismate hydroxymutase (rxn01258_c), EC 5.4.4.2, 5.4.99.6
   Chorismate <=> Isochorismate  (cytosol)
   Genes: TBhypo3219_CDS_2044

2. 2-succinyl-5-enolpyruvyl-6-hydroxy-3-cyclohexene-1-carboxylate (rxn11702_c), EC 2.2.1.9
   2-Oxoglutarate + H+ + Isochorismate => CO2 + 2-Succinyl-5-enolpyruvyl-6-hydroxy-3-cyclohexene-1-carboxylate  (cytosol)
   Genes: TBhypo3219_CDS_2434

3. rxn05024 (rxn05024_c), EC 4.1.3.36
   H+ + Succinylbenzoyl-CoA => H2O + 1,4-Dihydroxy-2-naphthoyl-CoA  (cytosol)
   Genes: TBhypo3219_CDS_2431